Pyrimidine catabolism in Staphylococcus aureus subsp aureus USA300 TCH1516
Subsystem of AGORA2 Staphylococcus aureus subsp aureus USA300 TCH1516, a genome-scale metabolic model of Staphylococcus aureus subsp aureus USA300 TCH1516, version 2.01. It holds 10 reactions and 4 genes.

1. DCMP Deaminase (DCMPDA), EC 3.5.4.12
   dCMP + H2O + H+ <-> dUMP + Ammonium  (cytosol)
   Genes: USA300HOU_RS08470

2. 5-Nucleotidase (dUMP) (NTD1), EC 3.1.3.5, 3.1.3.89
   dUMP + H2O -> Deoxyuridine + phosphate  (cytosol)
   Genes: USA300HOU_RS00125

3. 5-Nucleotidase (UMP) (NTD2), EC 3.1.3.5
   H2O + UMP -> phosphate + Uridine  (cytosol)
   Genes: USA300HOU_RS00125

4. Pyrimidine-Nucleoside Phosphorylase (Uracil) (PYNP2r), EC 2.4.2.2, 2.4.2.3
   phosphate + Uridine <-> alpha-D-Ribose 1-phosphate + uracil  (cytosol)
   Genes: USA300HOU_RS11530

5. pyrimidine nucleoside phosphorylase cytosine (PYNP1r), EC 2.4.2.2
   cytosine + alpha-D-Ribose 1-phosphate <-> Cytidine + phosphate  (cytosol)
   Genes: USA300HOU_RS11530

6. Cytidine Deaminase (CYTD), EC 3.5.4.5
   Cytidine + H2O + H+ -> Ammonium + Uridine  (cytosol)
   Genes: USA300HOU_RS08365

7. 5-Nucleotidase (dCMP) (NTD3), EC 3.1.3.5, 3.1.3.89
   dCMP + H2O -> Deoxycytidine + phosphate  (cytosol)
   Genes: USA300HOU_RS00125

8. Deoxycytidine Deaminase (DCYTD), EC 3.5.4.5
   Deoxycytidine + H2O + H+ -> Deoxyuridine + Ammonium  (cytosol)
   Genes: USA300HOU_RS08365

9. 5-Nucleotidase (CMP) (NTD4), EC 3.1.3.5, 3.1.3.91
   CMP + H2O -> Cytidine + phosphate  (cytosol)
   Genes: USA300HOU_RS00125

10. 5-Nucleotidase (dTMP) (NTD5), EC 3.1.3.35, 3.1.3.5, 3.1.3.89
   dTMP + H2O -> phosphate + Thymidine  (cytosol)
   Genes: USA300HOU_RS00125